Transport [m, mm] in Saccharomyces cerevisiae S288C
Subsystem of The Consensus Genome-Scale Metabolic Model of Yeast (hongzhonglu/digital_cell_course), a genome-scale metabolic model of Saccharomyces cerevisiae S288C. It holds 4 reactions and 2 genes.

1. H+ transport, mitochondrion-mitochondrial membrane (r_3957)
   H+ [mitochondrion] ⇌ H+ [mitochondrial membrane]
   MetaNetX MNXR100765

2. glycerol 3-phosphate transport, mitochondrion-mitochondrial membrane (r_3958)
   glycerol 3-phosphate [mitochondrion] ⇌ glycerol 3-phosphate [mitochondrial membrane]
   MetaNetX MNXR100308

3. phosphate transport, mitochondrion-mitochondrial membrane (r_3961)
   phosphate [mitochondrion] ⇌ phosphate [mitochondrial membrane]
   Genes: PIC2 [YER053C] or MIR1 [YJR077C]
   MetaNetX MNXR102871

4. diphosphate transport, mitochondrion-mitochondrial membrane (r_3962)
   diphosphate [mitochondrion] ⇌ diphosphate [mitochondrial membrane]
   MetaNetX MNXR103112

Genes: PIC2, MIR1